AGORA2 Enterococcus faecalis TUSoD Ef11: Ubiquinone and other terpenoid-quinone biosynthesis
Organism: Enterococcus faecalis TUSoD Ef11
24 reactions and 12 genes.

1. Chorismate pyruvate lyase, EC 4.1.3.40
   chorismate => 4-hydroxybenzoate + Pyruvate  (cytosol)

2. Hydroxybenzoate octaprenyltransferase, EC 2.5.1.39
   4-hydroxybenzoate + all-trans-Octaprenyl diphosphate => 3-Octaprenyl-4-hydroxybenzoate + Diphosphate  (cytosol)

3. Octaprenyl-hydroxybenzoate decarboxylase, EC 4.1.1.-
   3-Octaprenyl-4-hydroxybenzoate + H+ => 2-Octaprenylphenol + CO2  (cytosol)
   Genes: WP_002388895.1

4. 2-Octaprenylphenol hydroxylase (anaerobic)
   2-Octaprenylphenol + 2 ATP + 3 H2O + NAD+ => 2-Octaprenyl-6-hydroxyphenol + 2 ADP + 3 H+ + NADH + 2 phosphate  (cytosol)

5. 2-octaprenyl-6-hydroxyphenol methylase, EC 2.1.1.222, 2.1.1.64
   2-Octaprenyl-6-hydroxyphenol + S-Adenosyl-L-methionine => 2-Octaprenyl-6-methoxyphenol + S-Adenosyl-L-homocysteine + H+  (cytosol)

6. 2-octaprenyl-6-methoxyphenol hydroxylase (anaerobic), EC 1.14.13.-
   2-Octaprenyl-6-methoxyphenol + 2 ATP + 3 H2O + NAD+ => 2-Octaprenyl-6-methoxy-1,4-benzoquinol + 2 ADP + 3 H+ + NADH + 2 phosphate  (cytosol)

7. 2-Octaprenyl-6-methoxy-benzoquinol methylase, EC 2.1.1.201
   2-Octaprenyl-6-methoxy-1,4-benzoquinol + S-Adenosyl-L-methionine => 2-Octaprenyl-3-methyl-6-methoxy- 1,4-benzoquinol + S-Adenosyl-L-homocysteine + H+  (cytosol)

8. 2-Octaprenyl-3-methyl-6-methoxy-1,4-benzoquinol hydroxylase (anaerobic), EC 1.14.13.-
   2-Octaprenyl-3-methyl-6-methoxy- 1,4-benzoquinol + 2 ATP + 3 H2O + NAD+ => 2-Octaprenyl-3-methyl-5-hydroxy-6-methoxy-1,4-benzoquinol + 2 ADP + 3 H+ + NADH + 2 phosphate  (cytosol)

9. 3-Dimethylubiquinonol 3-methyltransferase, EC 2.1.1.64
   2-Octaprenyl-3-methyl-5-hydroxy-6-methoxy-1,4-benzoquinol + S-Adenosyl-L-methionine => S-Adenosyl-L-homocysteine + H+ + Ubiquinol-8  (cytosol)

10. S-adenosylmethione,2-demthylmenaquinone methyltransferase (menaquinone 7)
   S-Adenosyl-L-homocysteine + Menaquinol 7 + NADP+ => 2-Demethylmenaquinone 7 + S-Adenosyl-L-methionine + NADPH  (cytosol)

11. 1,4-dihydroxy-2-naphthoate polyprenyltransferase, EC 2.5.1.74
   2-Demethylmenaquinone 7 + CO2 + NADH + Diphosphate => 1,4-Dihydroxy-2-naphthoate + all-trans-Heptaprenyl diphosphate + NAD+  (cytosol)

12. 1,4-dihydroxy-2-naphthoate octaprenyltransferase
   1,4-Dihydroxy-2-naphthoate + all-trans-Octaprenyl diphosphate => 2-Demethylmenaquinone 8 + CO2 + H+ + Diphosphate  (cytosol)
   Genes: 553209.3.460.peg or 553209.3.1707.peg

13. S-adenosylmethione:2-demthylmenaquinone methyltransferase (menaquinone 8)
   2-Demethylmenaquinone 8 + S-Adenosyl-L-methionine <=> S-Adenosyl-L-homocysteine + H+ + Menaquinone 8  (cytosol)

14. 1,4-dihydroxy-2-naphthoate octaprenyltransferase, EC 2.5.1.74
   1,4-Dihydroxy-2-naphthoate + H+ + all-trans-Octaprenyl diphosphate => 2-Demethylmenaquinol 8 + CO2 + Diphosphate  (cytosol)

15. S-adenosylmethione:2-demthylmenaquinole methyltransferase (menaquinone 8), EC 2.1.1.163
   2-Demethylmenaquinol 8 + S-Adenosyl-L-methionine => S-Adenosyl-L-homocysteine + H+ + Menaquinol 8  (cytosol)

16. 2 succinyl 6 hydroxy 2 4 cyclohexadiene 1 carboxylate synthase, EC 4.2.99.20, 2.2.1.9
   2-Oxoglutarate + H+ + Isochorismate <=> 2-Succinyl-6-hydroxy-2,4-cyclohexadiene-1-carboxylate + CO2 + Pyruvate  (cytosol)

17. O-succinylbenzoate-CoA synthase, EC 4.2.1.-
   2-Succinyl-6-hydroxy-2,4-cyclohexadiene-1-carboxylate => H2O + o-Succinylbenzoate  (cytosol)
   Genes: 553209.3.858.peg or 553209.3.1969.peg

18. o-succinylbenzoate-CoA ligase, EC 6.2.1.26
   ATP + CoA + o-Succinylbenzoate => AMP + Diphosphate + O-Succinylbenzoyl-CoA  (cytosol)
   Genes: 553209.3.1965.peg

19. 1,4-dihydroxy-2-naphthoyl-CoA synthase
   H+ + O-Succinylbenzoyl-CoA => 1,4-Dihydroxy-2-naphthoyl-CoA + H2O  (cytosol)
   Genes: HMPREF0347_RS20140

20. 1,4-dihydroxy-2-naphthoyl-CoA hydrolase
   1,4-Dihydroxy-2-naphthoyl-CoA + H2O => CoA + 1,4-Dihydroxy-2-naphthoate + H+  (cytosol)
   Genes: 553209.3.1963.peg

21. naphthoate synthase, EC 4.1.3.36
   O-Succinylbenzoyl-CoA => CoA + 1,4-Dihydroxy-2-naphthoate  (cytosol)
   Genes: 553209.3.1964.peg

22. isochorismate synthase, EC 5.4.99.6
   chorismate <=> Isochorismate  (cytosol)
   Genes: 553209.3.1966.peg

23. 2-succinyl-5-enolpyruvyl-6-hydroxy-3-cyclohexene-1-carboxylic-acid synthase, EC 2.2.1.9
   2-Oxoglutarate + H+ + Isochorismate => 2-Succinyl-5-enolpyruvyl-6-hydroxy-3-cyclohexene-1-carboxylate + CO2  (cytosol)
   Genes: 553209.3.1967.peg

24. 2-succinyl-6-hydroxy-2,4-cyclohexadiene-1-carboxylate synthase, EC 4.2.99.20
   2-Succinyl-5-enolpyruvyl-6-hydroxy-3-cyclohexene-1-carboxylate => 2-Succinyl-6-hydroxy-2,4-cyclohexadiene-1-carboxylate + Pyruvate  (cytosol)
   Genes: 553209.3.1968.peg